Organism: Bos taurus
Category: Metabolite Pathway / Metabolic
Propagated by homology from SMP0034280

Description:
A triglyceride (TG, triacylglycerol, TAG, or triacylglyceride) is an ester derived from glycerol and three fatty acids. Triglycerides are the main constituents of body fat in humans and other animals, as well as vegetable fat. They are also present in the blood to enable the bidirectional transference of adipose fat and blood glucose from the liver, and are a major component of human skin oils. (Wikipedia) De novo biosynthesis of triglycerides is also known as the phosphatidic acid pathway, and it is mainly associated with the liver and adipose tissue. All membrane-localized enzymes are coloured dark green in the image. First, dihydroxyacetone phosphate (or glycerone phosphate) from glycolysis is used by the cytosolic enzyme glycerol-3-phosphate dehydrogenase [NAD(+)] to synthesize sn-glycerol 3-phosphate. Second, the mitochondrial outer membrane enzyme glycerol-3-phosphate acyltransferase esterifies an acyl-group to the sn-1 position of sn-glycerol 3-phosphate to form 1-acyl-sn-glycerol 3-phosphate (lysophosphatidic acid or LPA). The next three steps are localized to the endoplasmic reticulum membrane. The enzyme 1-acyl-sn-glycerol-3-phosphate acyltransferase converts LPA into phosphatidic acid (1,2-diacyl-sn-glycerol 3-phosphate) by esterifying an acyl-group to the sn-2 position of the glycerol backbone. Next, magnesium-dependent phosphatidate phosphatase catalyzes the conversion of phosphatidic acid into diacylglycerol. Last, the enzyme diacylglycerol O-acyltransferase synthesizes triacylglycerol from diacylglycerol and a fatty acyl-CoA.

Reactions among these elements:
1. Dihydroxyacetone phosphate + NADH => Glycerol 3-phosphate + NAD; enzyme: Glycerol-3-phosphate dehydrogenase [NAD(+)], cytoplasmic (GPD1)
2. Eicosanoyl-CoA + Glycerol 3-phosphate => Coenzyme A + LysoPA(20:0/0:0); enzyme: Glycerol-3-phosphate acyltransferase (GNPAT)
3. LysoPA(20:0/0:0) + Isononadecanoyl-CoA => Coenzyme A + PA(20:0/i-19:0); enzyme: 1-Acyl-sn-glycerol-3-phosphate acyltransferase (AGPAT1)
4. PA(20:0/i-19:0) + Water => DG(20:0/i-19:0/0:0) + Phosphate; enzyme: Phosphatidate phosphatase
5. DG(20:0/i-19:0/0:0) + Stearoyl-CoA => TG(20:0/i-19:0/18:0) + Coenzyme A; enzyme: Diacylglycerol O-acyltransferase

Proteins:
Glycerol-3-phosphate dehydrogenase [NAD(+)], cytoplasmic (GPD1, Q5EA88)

Metabolites:
Coenzyme A; DG(20:0/i-19:0/0:0); Dihydroxyacetone phosphate; Eicosanoyl-CoA; Glycerol 3-phosphate; Hydrogen Ion; Isononadecanoyl-CoA; LysoPA(20:0/0:0); NAD; NADH; PA(20:0/i-19:0); Phosphate; Stearoyl-CoA; TG(20:0/i-19:0/18:0); Water

References:
PMID 16305752, PMID 16276094, PMID 11860120, PMID 19393038, PMID 11827942, PMID 12077321

Pathway: De Novo Triacylglycerol Biosynthesis TG(20:0/i-19:0/18:0) (SMP0159972)